One subsystem of Path2Models BMID000000141737, a genome-scale metabolic model of Francisella tularensis subsp. holarctica (strain FTNF002-00 / FTA): 14 reactions and 12 genes.
The model assigns no subsystems; reactions are grouped by the KEGG pathway of their KEGG reaction, so a group may be only a fragment of its pathway. Arrows are two-way because the pipeline did not curate directions.

- beta-D-fructofuranose 6-phosphate(2-) ⇌ alpha-D-glucose 6-phosphate(2-) in the intracellular. alpha-D-Glucose 6-phosphate ketol-isomerase (EC 5.3.1.9), encoded by FTA_1561.
- alpha-D-glucose 6-phosphate(2-) ⇌ alpha-D-glucose 1-phosphate(2-) in the intracellular. alpha-D-Glucose 1-phosphate 1,6-phosphomutase (EC 5.4.2.10, 5.4.2.2, 5.4.2.5, 5.4.2.6, 5.4.2.8), encoded by FTA_0510.
- H(+) + diphosphate(3-) + UDP-D-glucose(2-) ⇌ H(+) + UTP (3-) + alpha-D-glucose 1-phosphate(2-) in the intracellular. UTP:alpha-D-glucose-1-phosphate uridylyltransferase (EC 2.7.7.9), encoded by FTA_1435.
- H(+) + ATP + alpha-D-glucose 1-phosphate(2-) ⇌ diphosphate(3-) + ADP-D-glucose in the intracellular. ATP:alpha-D-glucose-1-phosphate adenylyltransferase (EC 2.7.7.27), encoded by FTA_0511.
- linear maltodextrin + ADP ⇌ ADP-D-glucose + linear maltodextrin in the intracellular. ADP-glucose:1,4-alpha-D-glucan 4-alpha-D-glucosyltransferase (EC 2.4.1.21), encoded by FTA_0512.
- linear maltodextrin ⇌ starch in the intracellular. 1,4-alpha-D-Glucan:1,4-alpha-D-glucan 6-alpha-D-(1,4-alpha-D-glucano)-transferase (EC 2.4.1.18), encoded by FTA_0509.
- linear maltodextrin + alpha-D-glucose 1-phosphate(2-) ⇌ starch + phosphate in the intracellular. 1,4-alpha-D-Glucan:orthophosphate alpha-D-glucosyltransferase (EC 2.4.1.1), encoded by FTA_0513.
- maltose ⇌ D-glucopyranose + linear maltodextrin in the intracellular. 1,4-alpha-D-Glucan:1,4-alpha-D-glucan 4-alpha-D-glycosyltransferase (EC 2.4.1.25), encoded by FTA_0514.
- H(+) + alpha-D-glucose 6-phosphate(2-) + ADP ⇌ ATP + alpha-D-glucose in the intracellular. ATP:alpha-D-glucose 6-phosphotransferase (EC 2.7.1.1, 2.7.1.2), encoded by FTA_0426 or FTA_1350.
- sucrose + H2O ⇌ beta-D-fructofuranose + alpha-D-glucose in the intracellular. sucrose alpha-glucohydrolase (EC 3.2.1.20, 3.2.1.21, 3.2.1.22, 3.2.1.26, 3.2.1.48), encoded by FTA_0060.
- maltose + H2O ⇌ 2 alpha-D-glucose in the intracellular. maltose glucohydrolase (EC 3.2.1.20), encoded by FTA_0514.
- H2O + alpha-D-glucose 6-phosphate(2-) ⇌ phosphate + alpha-D-glucose in the intracellular. alpha-D-Glucose 6-phosphate phosphohydrolase (EC 3.1.3.9), encoded by FTA_0426 or FTA_1350.
- H(+) + ADP + beta-D-fructofuranose 6-phosphate(2-) ⇌ beta-D-fructofuranose + ATP in the intracellular. ATP:D-fructose 6-phosphotransferase (EC 2.7.1.1, 2.7.1.4), encoded by FTA_1577.
- H2O + Sucrose 6-phosphate ⇌ beta-D-fructofuranose + alpha-D-glucose 6-phosphate(2-) in the intracellular. Sucrose 6-phosphate fructohydrolase (EC 3.2.1.26, 3.2.1.-), encoded by FTA_0060.

Subsystem: Starch and sucrose metabolism